Pathway: Glycerophospholipid metabolism - Mannheimia haemolytica D153
KEGG pathway mhae00564
Organism: Mannheimia haemolytica D153 (Prokaryotes > Bacteria > other Gammaproteobacteria > Mannheimia)
The steps and any description are KEGG's general ones. This genome's genes are matched to them by orthology.
Class: Metabolism > Lipid metabolism

## Phosphatidylethanolamine (PE) biosynthesis, PA => PS => PE (module M00093, complete in this genome)
1. Phosphatidate => CDP-diacylglycerol. CTP + Phosphatidate <=> Diphosphate + CDP-diacylglycerol (R01799, EC 2.7.7.41). Catalysed by phosphatidate cytidylyltransferase: F382_13075.
2. CDP-diacylglycerol => Phosphatidylserine. CDP-diacylglycerol + L-Serine <=> CMP + Phosphatidylserine (R01800, EC 2.7.8.8). Catalysed by CDP-diacylglycerol---serine O-phosphatidyltransferase: pssA (F382_10160).
3. Phosphatidylserine => Phosphatidylethanolamine. Phosphatidylserine <=> Phosphatidylethanolamine + CO2 (R02055, EC 4.1.1.65). Catalysed by phosphatidylserine decarboxylase: psd (F382_12630), psd (F382_05960).

## Further reactions
* 1,2-Diacyl-sn-glycerol => Phosphatidate. ATP + 1,2-Diacyl-sn-glycerol <=> ADP + Phosphatidate (R02240, EC 2.7.1.107). Catalysed by diacylglycerol kinase (ATP): F382_01605.
* sn-Glycero-3-phosphocholine => sn-Glycerol 3-phosphate + Choline. sn-Glycero-3-phosphocholine + H2O <=> Choline + sn-Glycerol 3-phosphate (R01030, EC 3.1.4.46). Catalysed by glycerophosphoryl diester phosphodiesterase: glpQ (F382_08030).
* sn-Glycerol 3-phosphate <=> Glycerone phosphate. sn-Glycerol 3-phosphate + NAD+ <=> Glycerone phosphate + NADH + H+ (R00842, EC 1.1.1.94). Catalysed by glycerol-3-phosphate dehydrogenase (NAD(P)+): F382_05890.
* 1-Acyl-sn-glycerol 3-phosphate => Phosphatidate. Phosphatidate + CoA <=> 1-Acyl-sn-glycerol 3-phosphate + Acyl-CoA (R02241, EC 2.3.1.51). Catalysed by 1-acyl-sn-glycerol-3-phosphate acyltransferase: F382_08725.
* sn-Glycerol 3-phosphate <=> Glycerone phosphate. sn-Glycerol 3-phosphate + NADP+ <=> Glycerone phosphate + NADPH + H+ (R00844, EC 1.1.1.94). Catalysed by glycerol-3-phosphate dehydrogenase (NAD(P)+): F382_05890.
* sn-Glycerol 3-phosphate <=> Glycerone phosphate. sn-Glycerol 3-phosphate + FAD <=> Glycerone phosphate + FADH2 (R00848, EC 1.1.5.3). Catalysed by glycerol-3-phosphate dehydrogenase: F382_08020.
* sn-Glycerol 3-phosphate => 1-Acyl-sn-glycerol 3-phosphate. sn-Glycerol 3-phosphate + Acyl-CoA <=> 1-Acyl-sn-glycerol 3-phosphate + CoA (R00851, EC 2.3.1.15). Catalysed by glycerol-3-phosphate O-acyltransferase: F382_11820.
* sn-Glycerol 3-phosphate => 1-Acyl-sn-glycerol 3-phosphate. Acyl phosphate + sn-Glycerol 3-phosphate <=> 1-Acyl-sn-glycerol 3-phosphate + Orthophosphate (R12241, EC 2.3.1.275). Catalysed by acyl phosphate:glycerol-3-phosphate acyltransferase: F382_03745.
* sn-Glycero-3-phosphoethanolamine => Ethanolamine + sn-Glycerol 3-phosphate. sn-Glycero-3-phosphoethanolamine + H2O <=> Ethanolamine + sn-Glycerol 3-phosphate (R01470, EC 3.1.4.46). Catalysed by glycerophosphoryl diester phosphodiesterase: glpQ.
* Phosphatidylglycerophosphate => Phosphatidylglycerol. Phosphatidylglycerophosphate + H2O <=> Phosphatidylglycerol + Orthophosphate (R02029, EC 3.1.3.27). Catalysed by phosphatidylglycerophosphatase A: F382_04365; phosphatidylglycerophosphatase B: F382_13370.

## Modules complete in this genome
* Phosphatidylethanolamine (PE) biosynthesis, PA => PS => PE (M00093)
